Biosynthesis of secondary metabolites - Prosthecochloris aestuarii (part 1 of 3)
KEGG pathway paa01110
Organism: Prosthecochloris aestuarii (Prokaryotes > Bacteria > Chlorobiota > Prosthecochloris)
Genes are placed on KEGG's reference pathway by orthology. The organism may not use every step.
Class: Pathway map

[Valine/isoleucine biosynthesis, pyruvate => valine / 2-oxobutanoate => isoleucine (module M00019, complete in this genome)]
1) Pyruvate <=> (S)-2-Acetolactate. (S)-2-Acetolactate + CO2 <=> 2 Pyruvate (R00226, EC 2.2.1.6). Catalysed by acetolactate synthase I/II/III large subunit: Paes_0743; acetolactate synthase I/III small subunit: Paes_0742.
2) (S)-2-Acetolactate <=> 3-Hydroxy-3-methyl-2-oxobutanoic acid (R05071, EC 1.1.1.86). Catalysed by ketol-acid reductoisomerase: Paes_0741.
3) 3-Hydroxy-3-methyl-2-oxobutanoic acid <=> (R)-2,3-Dihydroxy-3-methylbutanoate. (R)-2,3-Dihydroxy-3-methylbutanoate + NADP+ <=> 3-Hydroxy-3-methyl-2-oxobutanoic acid + NADPH + H+ (R04440, EC 1.1.1.86). Catalysed by ketol-acid reductoisomerase: Paes_0741.
Alternative to steps 2-3: (S)-2-Acetolactate => (R)-2,3-Dihydroxy-3-methylbutanoate. (R)-2,3-Dihydroxy-3-methylbutanoate + NADP+ <=> (S)-2-Acetolactate + NADPH + H+ (R04439, EC 1.1.1.86). Catalysed by ketol-acid reductoisomerase: Paes_0741.
4) (R)-2,3-Dihydroxy-3-methylbutanoate <=> 3-Methyl-2-oxobutanoic acid. (R)-2,3-Dihydroxy-3-methylbutanoate <=> 3-Methyl-2-oxobutanoic acid + H2O (R04441, EC 4.2.1.9). Catalysed by dihydroxy-acid dehydratase: Paes_0744.
5) 3-Methyl-2-oxobutanoic acid <=> L-Valine. L-Valine + 2-Oxoglutarate <=> 3-Methyl-2-oxobutanoic acid + L-Glutamate (R01214, EC 2.6.1.42). Catalysed by branched-chain amino acid aminotransferase: Paes_0549.
6) New starting compound: 2-Oxobutanoate <=> (S)-2-Aceto-2-hydroxybutanoate. Pyruvate + 2-Oxobutanoate <=> (S)-2-Aceto-2-hydroxybutanoate + CO2 (R08648, EC 2.2.1.6). Catalysed by acetolactate synthase I/II/III large subunit: Paes_0743; acetolactate synthase I/III small subunit: Paes_0742.
7) (S)-2-Aceto-2-hydroxybutanoate <=> (R)-3-Hydroxy-3-methyl-2-oxopentanoate (R05069, EC 1.1.1.86). Catalysed by ketol-acid reductoisomerase: Paes_0741.
8) (R)-3-Hydroxy-3-methyl-2-oxopentanoate <=> (R)-2,3-Dihydroxy-3-methylpentanoate. (R)-2,3-Dihydroxy-3-methylpentanoate + NADP+ <=> (R)-3-Hydroxy-3-methyl-2-oxopentanoate + NADPH + H+ (R05068, EC 1.1.1.86). Catalysed by ketol-acid reductoisomerase: Paes_0741.
9) (R)-2,3-Dihydroxy-3-methylpentanoate <=> (S)-3-Methyl-2-oxopentanoic acid. (R)-2,3-Dihydroxy-3-methylpentanoate <=> (S)-3-Methyl-2-oxopentanoic acid + H2O (R05070, EC 4.2.1.9). Catalysed by dihydroxy-acid dehydratase: Paes_0744.
10) (S)-3-Methyl-2-oxopentanoic acid <=> L-Isoleucine. L-Isoleucine + 2-Oxoglutarate <=> (S)-3-Methyl-2-oxopentanoic acid + L-Glutamate (R02199, EC 2.6.1.42). Catalysed by branched-chain amino acid aminotransferase: Paes_0549.

[Heme biosynthesis, plants and bacteria, glutamate => heme (module M00121, complete in this genome)]
1) L-Glutamate <=> L-Glutamyl-tRNA(Glu). tRNA(Glu) + L-Glutamate + ATP <=> L-Glutamyl-tRNA(Glu) + Diphosphate + AMP (R05578, EC 6.1.1.17, 6.1.1.24). Catalysed by glutamyl-tRNA synthetase: Paes_1783.
2) L-Glutamyl-tRNA(Glu) <=> (S)-4-Amino-5-oxopentanoate. L-Glutamyl-tRNA(Glu) + NADPH + H+ <=> (S)-4-Amino-5-oxopentanoate + tRNA(Glu) + NADP+ (R04109, EC 1.2.1.70). Catalysed by glutamyl-tRNA reductase: Paes_1538.
3) (S)-4-Amino-5-oxopentanoate <=> 5-Aminolevulinate. 5-Aminolevulinate <=> (S)-4-Amino-5-oxopentanoate (R02272, EC 5.4.3.8). Catalysed by glutamate-1-semialdehyde 2,1-aminomutase: Paes_0193.
4) 5-Aminolevulinate <=> Porphobilinogen. 2 5-Aminolevulinate <=> Porphobilinogen + 2 H2O (R00036, EC 4.2.1.24). Catalysed by porphobilinogen synthase: Paes_1546.
5) Porphobilinogen <=> Hydroxymethylbilane. 4 Porphobilinogen + H2O <=> Hydroxymethylbilane + 4 Ammonia (R00084, EC 2.5.1.61). Catalysed by hydroxymethylbilane synthase: Paes_1539.
6) Hydroxymethylbilane <=> Uroporphyrinogen III. Hydroxymethylbilane <=> Uroporphyrinogen III + H2O (R03165, EC 4.2.1.75). Catalysed by uroporphyrinogen-III synthase: Paes_1540; uroporphyrinogen III methyltransferase / synthase: Paes_0043.
7) Uroporphyrinogen III <=> Coproporphyrinogen III. Uroporphyrinogen III <=> Coproporphyrinogen III + 4 CO2 (R03197, EC 4.1.1.37). Catalysed by uroporphyrinogen decarboxylase: Paes_0251.
8) Coproporphyrinogen III <=> Protoporphyrinogen IX. Coproporphyrinogen III + 2 S-Adenosyl-L-methionine <=> Protoporphyrinogen IX + 2 CO2 + 2 L-Methionine + 2 5'-Deoxyadenosine (R06895, EC 1.3.98.3). Catalysed by oxygen-independent coproporphyrinogen III oxidase: Paes_0598.
9) Protoporphyrinogen IX <=> Protoporphyrin. Protoporphyrinogen IX + 3 Oxygen <=> Protoporphyrin + 3 Hydrogen peroxide (R03222, EC 1.3.3.4). Catalysed by protoporphyrinogen/coproporphyrinogen III oxidase: Paes_1934.
10) Protoporphyrin <=> Heme. Protoporphyrin + Fe2+ <=> Heme + 2 H+ (R00310, EC 4.98.1.1). Catalysed by protoporphyrin/coproporphyrin ferrochelatase: Paes_1408.

[Menaquinone biosynthesis, chorismate (+ polyprenyl-PP) => menaquinol (module M00116, complete in this genome)]
1) Chorismate <=> Isochorismate (R01717, EC 5.4.4.2). Catalysed by menaquinone-specific isochorismate synthase: Paes_1877.
2) Isochorismate <=> 2-Succinyl-5-enolpyruvyl-6-hydroxy-3-cyclohexene-1-carboxylate. Isochorismate + 2-Oxoglutarate <=> 2-Succinyl-5-enolpyruvyl-6-hydroxy-3-cyclohexene-1-carboxylate + CO2 (R08165, EC 2.2.1.9). Catalysed by 2-succinyl-5-enolpyruvyl-6-hydroxy-3-cyclohexene-1-carboxylate synthase: Paes_1878.
3) 2-Succinyl-5-enolpyruvyl-6-hydroxy-3-cyclohexene-1-carboxylate <=> (1R,6R)-6-Hydroxy-2-succinylcyclohexa-2,4-diene-1-carboxylate. 2-Succinyl-5-enolpyruvyl-6-hydroxy-3-cyclohexene-1-carboxylate <=> (1R,6R)-6-Hydroxy-2-succinylcyclohexa-2,4-diene-1-carboxylate + Pyruvate (R08166, EC 4.2.99.20). Catalysed by 2-succinyl-6-hydroxy-2,4-cyclohexadiene-1-carboxylate synthase: Paes_1879.
4) (1R,6R)-6-Hydroxy-2-succinylcyclohexa-2,4-diene-1-carboxylate <=> 2-Succinylbenzoate. 2-Succinylbenzoate + H2O <=> (1R,6R)-6-Hydroxy-2-succinylcyclohexa-2,4-diene-1-carboxylate (R04031, EC 4.2.1.113). Catalysed by o-succinylbenzoate synthase: Paes_1881.
5) 2-Succinylbenzoate <=> 2-Succinylbenzoyl-CoA. ATP + 2-Succinylbenzoate + CoA <=> AMP + Diphosphate + 2-Succinylbenzoyl-CoA (R04030, EC 6.2.1.26). Catalysed by o-succinylbenzoate---CoA ligase: Paes_1882.
6) 2-Succinylbenzoyl-CoA <=> 1,4-Dihydroxy-2-naphthoyl-CoA. 2-Succinylbenzoyl-CoA <=> 1,4-Dihydroxy-2-naphthoyl-CoA + H2O (R07263, EC 4.1.3.36). Catalysed by naphthoate synthase: Paes_1880.
7) 1,4-Dihydroxy-2-naphthoyl-CoA <=> 1,4-Dihydroxy-2-naphthoate. 1,4-Dihydroxy-2-naphthoyl-CoA + H2O <=> 1,4-Dihydroxy-2-naphthoate + CoA (R07262, EC 3.1.2.28). Catalysed by 1,4-dihydroxy-2-naphthoyl-CoA hydrolase: Paes_1465.
8) 1,4-Dihydroxy-2-naphthoate + all-trans-Polyprenyl diphosphate <=> Demethylmenaquinol. all-trans-Polyprenyl diphosphate + 1,4-Dihydroxy-2-naphthoate <=> Demethylmenaquinol + Diphosphate + CO2 (R10757, EC 2.5.1.74). Catalysed by 1,4-dihydroxy-2-naphthoate polyprenyltransferase: Paes_1609.
9) Demethylmenaquinol <=> Menaquinol. Demethylmenaquinol + S-Adenosyl-L-methionine <=> Menaquinol + S-Adenosyl-L-homocysteine (R09736, EC 2.1.1.163). Catalysed by demethylmenaquinone methyltransferase / 2-methoxy-6-polyprenyl-1,4-benzoquinol methylase: Paes_0429.

[C5 isoprenoid biosynthesis, non-mevalonate pathway (module M00096, complete in this genome)]
1) D-Glyceraldehyde 3-phosphate + Pyruvate <=> 1-Deoxy-D-xylulose 5-phosphate. Pyruvate + D-Glyceraldehyde 3-phosphate <=> 1-Deoxy-D-xylulose 5-phosphate + CO2 (R05636, EC 2.2.1.7). Catalysed by 1-deoxy-D-xylulose-5-phosphate synthase: Paes_1686.
2) 1-Deoxy-D-xylulose 5-phosphate <=> 2-C-Methyl-D-erythritol 4-phosphate. 2-C-Methyl-D-erythritol 4-phosphate + NADP+ <=> 1-Deoxy-D-xylulose 5-phosphate + NADPH + H+ (R05688, EC 1.1.1.267). Catalysed by 1-deoxy-D-xylulose-5-phosphate reductoisomerase: Paes_0121.
3) 2-C-Methyl-D-erythritol 4-phosphate <=> 4-(Cytidine 5'-diphospho)-2-C-methyl-D-erythritol. 2-C-Methyl-D-erythritol 4-phosphate + CTP <=> 4-(Cytidine 5'-diphospho)-2-C-methyl-D-erythritol + Diphosphate (R05633, EC 2.7.7.60). Catalysed by 2-C-methyl-D-erythritol 4-phosphate cytidylyltransferase: Paes_1464.
4) 4-(Cytidine 5'-diphospho)-2-C-methyl-D-erythritol <=> 2-Phospho-4-(cytidine 5'-diphospho)-2-C-methyl-D-erythritol. 4-(Cytidine 5'-diphospho)-2-C-methyl-D-erythritol + ATP <=> 2-Phospho-4-(cytidine 5'-diphospho)-2-C-methyl-D-erythritol + ADP (R05634, EC 2.7.1.148). Catalysed by 4-diphosphocytidyl-2-C-methyl-D-erythritol kinase: Paes_1591.
5) 2-Phospho-4-(cytidine 5'-diphospho)-2-C-methyl-D-erythritol <=> 2-C-Methyl-D-erythritol 2,4-cyclodiphosphate. 2-Phospho-4-(cytidine 5'-diphospho)-2-C-methyl-D-erythritol <=> 2-C-Methyl-D-erythritol 2,4-cyclodiphosphate + CMP (R05637, EC 4.6.1.12). Catalysed by 2-C-methyl-D-erythritol 2,4-cyclodiphosphate synthase: Paes_0552.
6) 2-C-Methyl-D-erythritol 2,4-cyclodiphosphate <=> 1-Hydroxy-2-methyl-2-butenyl 4-diphosphate. 2-C-Methyl-D-erythritol 2,4-cyclodiphosphate + 2 Reduced ferredoxin <=> 1-Hydroxy-2-methyl-2-butenyl 4-diphosphate + H2O + 2 Oxidized ferredoxin (R08689, EC 1.17.7.1). Catalysed by (E)-4-hydroxy-3-methylbut-2-enyl-diphosphate synthase: Paes_0280. Alternatively: 1-Hydroxy-2-methyl-2-butenyl 4-diphosphate + H2O + Oxidized flavodoxin <=> 2-C-Methyl-D-erythritol 2,4-cyclodiphosphate + Reduced flavodoxin (R10859, EC 1.17.7.3). Catalysed by (E)-4-hydroxy-3-methylbut-2-enyl-diphosphate synthase: Paes_0280.
7) 1-Hydroxy-2-methyl-2-butenyl 4-diphosphate <=> Isopentenyl diphosphate. 1-Hydroxy-2-methyl-2-butenyl 4-diphosphate + 2 Reduced ferredoxin + 2 H+ <=> Isopentenyl diphosphate + 2 Oxidized ferredoxin + H2O (R05884, EC 1.17.7.4). Catalysed by 4-hydroxy-3-methylbut-2-en-1-yl diphosphate reductase: Paes_0419.
8) Isopentenyl diphosphate <=> Dimethylallyl diphosphate (R01123, EC 5.3.3.2). Catalysed by isopentenyl-diphosphate Delta-isomerase: Paes_0384.

[Tryptophan biosynthesis, chorismate => tryptophan (module M00023, complete in this genome)]
1) Chorismate <=> Anthranilate. Chorismate + Ammonia <=> Anthranilate + Pyruvate + H2O (R00985, EC 4.1.3.27). Catalysed by anthranilate synthase component I: Paes_1566; anthranilate synthase component II: Paes_1850. Alternatively: Chorismate + L-Glutamine <=> Anthranilate + Pyruvate + L-Glutamate (R00986, EC 4.1.3.27). Catalysed by anthranilate synthase component I: Paes_1566; anthranilate synthase component II: Paes_1850.
2) Anthranilate <=> N-(5-Phospho-D-ribosyl)anthranilate. N-(5-Phospho-D-ribosyl)anthranilate + Diphosphate <=> Anthranilate + 5-Phospho-alpha-D-ribose 1-diphosphate (R01073, EC 2.4.2.18). Catalysed by anthranilate phosphoribosyltransferase: Paes_0546, Paes_0993.
3) N-(5-Phospho-D-ribosyl)anthranilate <=> 1-(2-Carboxyphenylamino)-1-deoxy-D-ribulose 5-phosphate (R03509, EC 5.3.1.24). Catalysed by phosphoribosylanthranilate isomerase: Paes_0806.
4) 1-(2-Carboxyphenylamino)-1-deoxy-D-ribulose 5-phosphate <=> Indoleglycerol phosphate. 1-(2-Carboxyphenylamino)-1-deoxy-D-ribulose 5-phosphate <=> Indoleglycerol phosphate + CO2 + H2O (R03508, EC 4.1.1.48). Catalysed by indole-3-glycerol phosphate synthase: Paes_0490.
5) Indoleglycerol phosphate <=> L-Tryptophan. L-Serine + Indoleglycerol phosphate <=> L-Tryptophan + D-Glyceraldehyde 3-phosphate + H2O (R02722, EC 4.2.1.20). Catalysed by tryptophan synthase alpha chain: Paes_0683; tryptophan synthase beta chain: Paes_0673; tryptophan synthase beta chain: Paes_0331.

[Threonine biosynthesis, aspartate => homoserine => threonine (module M00018, complete in this genome)]
1) L-Aspartate <=> 4-Phospho-L-aspartate. ATP + L-Aspartate <=> ADP + 4-Phospho-L-aspartate (R00480, EC 2.7.2.4). Catalysed by aspartate kinase: Paes_2177; bifunctional aspartokinase / homoserine dehydrogenase 1: Paes_0264.
2) 4-Phospho-L-aspartate <=> L-Aspartate 4-semialdehyde. L-Aspartate 4-semialdehyde + Orthophosphate + NADP+ <=> 4-Phospho-L-aspartate + NADPH + H+ (R02291, EC 1.2.1.11). Catalysed by aspartate-semialdehyde dehydrogenase: Paes_1949.
3) L-Aspartate 4-semialdehyde <=> L-Homoserine. L-Homoserine + NAD+ <=> L-Aspartate 4-semialdehyde + NADH + H+ (R01773, EC 1.1.1.3). Catalysed by bifunctional aspartokinase / homoserine dehydrogenase 1: Paes_0264. Alternatively: L-Homoserine + NADP+ <=> L-Aspartate 4-semialdehyde + NADPH + H+ (R01775, EC 1.1.1.3). Catalysed by bifunctional aspartokinase / homoserine dehydrogenase 1: Paes_0264.
4) L-Homoserine <=> O-Phospho-L-homoserine. ATP + L-Homoserine <=> ADP + O-Phospho-L-homoserine (R01771, EC 2.7.1.39). Catalysed by homoserine kinase: Paes_0261.
5) O-Phospho-L-homoserine <=> L-Threonine. O-Phospho-L-homoserine + H2O <=> L-Threonine + Orthophosphate (R01466, EC 4.2.3.1). Catalysed by threonine synthase: Paes_0260.

[Leucine biosynthesis, 2-oxoisovalerate => 2-oxoisocaproate (module M00432, complete in this genome)]
1) 3-Methyl-2-oxobutanoic acid + Acetyl-CoA <=> alpha-Isopropylmalate. alpha-Isopropylmalate + CoA <=> Acetyl-CoA + 3-Methyl-2-oxobutanoic acid + H2O (R01213, EC 2.3.3.13). Catalysed by 2-isopropylmalate synthase: Paes_0183, Paes_0736, Paes_0739.
2) alpha-Isopropylmalate <=> (2R,3S)-3-Isopropylmalate. alpha-Isopropylmalate <=> 2-Isopropylmaleate + H2O (R03968, EC 4.2.1.33). Catalysed by 3-isopropylmalate/(R)-2-methylmalate dehydratase large subunit: Paes_0738; 3-isopropylmalate/(R)-2-methylmalate dehydratase small subunit: Paes_0737. Then: (2R,3S)-3-Isopropylmalate <=> 2-Isopropylmaleate + H2O (R04001, EC 4.2.1.33). Catalysed by 3-isopropylmalate/(R)-2-methylmalate dehydratase large subunit: Paes_0738; 3-isopropylmalate/(R)-2-methylmalate dehydratase small subunit: Paes_0737.
3) (2R,3S)-3-Isopropylmalate => 4-Methyl-2-oxopentanoate. (2R,3S)-3-Isopropylmalate + NAD+ <=> (2S)-2-Isopropyl-3-oxosuccinate + NADH + H+ (R04426, EC 1.1.1.85). Catalysed by 3-isopropylmalate dehydrogenase: Paes_0740. Then: 4-Methyl-2-oxopentanoate + CO2 <=> (2S)-2-Isopropyl-3-oxosuccinate (R01652). Non-enzymatic.

[dTDP-L-Rha biosynthesis, Glc-1P => dTDP-L-Rha (module M00793, complete in this genome)]
1) D-Glucose 1-phosphate <=> dTDP-glucose. dTTP + D-Glucose 1-phosphate <=> Diphosphate + dTDP-glucose (R02328, EC 2.7.7.24). Catalysed by glucose-1-phosphate thymidylyltransferase: Paes_0809, Paes_1726, Paes_1760.
2) dTDP-glucose <=> dTDP-4-oxo-6-deoxy-D-glucose. dTDP-glucose <=> dTDP-4-oxo-6-deoxy-D-glucose + H2O (R06513, EC 4.2.1.46). Catalysed by dTDP-glucose 4,6-dehydratase: Paes_1723, Paes_1758.
3) dTDP-4-oxo-6-deoxy-D-glucose <=> dTDP-4-dehydro-beta-L-rhamnose (R06514, EC 5.1.3.13). Catalysed by dTDP-4-dehydrorhamnose 3,5-epimerase: Paes_1725, Paes_1759.
4) dTDP-4-dehydro-beta-L-rhamnose <=> dTDP-L-rhamnose. dTDP-L-rhamnose + NADP+ <=> dTDP-4-dehydro-beta-L-rhamnose + NADPH + H+ (R02777, EC 1.1.1.133). Catalysed by dTDP-4-dehydrorhamnose reductase: Paes_1724.

[C10-C20 isoprenoid biosynthesis, bacteria (module M00364, complete in this genome)]
1) Dimethylallyl diphosphate + Isopentenyl diphosphate <=> Geranyl diphosphate. Dimethylallyl diphosphate + Isopentenyl diphosphate <=> Diphosphate + Geranyl diphosphate (R01658, EC 2.5.1.1). Catalysed by geranylgeranyl diphosphate synthase, type II: Paes_0383.
2) Geranyl diphosphate + Isopentenyl diphosphate <=> trans,trans-Farnesyl diphosphate. Geranyl diphosphate + Isopentenyl diphosphate <=> Diphosphate + trans,trans-Farnesyl diphosphate (R02003, EC 2.5.1.10). Catalysed by geranylgeranyl diphosphate synthase, type II: Paes_0383.
3) trans,trans-Farnesyl diphosphate + Isopentenyl diphosphate <=> Geranylgeranyl diphosphate. trans,trans-Farnesyl diphosphate + Isopentenyl diphosphate <=> Diphosphate + Geranylgeranyl diphosphate (R02061, EC 2.5.1.29). Catalysed by geranylgeranyl diphosphate synthase, type II: Paes_0383.

[Cysteine biosynthesis, serine => cysteine (module M00021, complete in this genome)]
1) L-Serine <=> O-Acetyl-L-serine. L-Serine + Acetyl-CoA <=> O-Acetyl-L-serine + CoA (R00586, EC 2.3.1.30). Catalysed by serine O-acetyltransferase: Paes_1548.
2) O-Acetyl-L-serine + Hydrogen sulfide <=> L-Cysteine. O-Acetyl-L-serine + Hydrogen sulfide <=> L-Cysteine + Acetate (R00897, EC 2.5.1.47). Catalysed by cysteine synthase: Paes_2003.

[Lycopene biosynthesis, geranylgeranyl-PP => lycopene (module M00097, partly present)]
1) Geranylgeranyl diphosphate <=> Prephytoene diphosphate. 2 Geranylgeranyl diphosphate <=> Diphosphate + Prephytoene diphosphate (R02065, EC 2.5.1.32). Catalysed by 15-cis-phytoene synthase: Paes_1507.
2) Prephytoene diphosphate <=> 15-cis-Phytoene. Prephytoene diphosphate <=> Diphosphate + 15-cis-Phytoene (R04218, EC 2.5.1.32). Catalysed by 15-cis-phytoene synthase: Paes_1507.
3) 15-cis-Phytoene <=> 15,9'-dicis-Phytofluene. 15-cis-Phytoene + Plastoquinone <=> 15,9'-dicis-Phytofluene + Plastoquinol (R09653, EC 1.3.5.5). Catalysed by 15-cis-phytoene desaturase: Paes_0884.
4) 15,9'-dicis-Phytofluene <=> 9,15,9'-tricis-zeta-Carotene. 15,9'-dicis-Phytofluene + Plastoquinone <=> 9,15,9'-tricis-zeta-Carotene + Plastoquinol (R09654, EC 1.3.5.5). Catalysed by 15-cis-phytoene desaturase: Paes_0884.
5) 9,15,9'-tricis-zeta-Carotene <=> 9,9'-dicis-zeta-Carotene. Reaction R09655. No gene is listed for this step.
6) 9,9'-dicis-zeta-Carotene <=> 7,9,9'-tricis-Neurosporene. 9,9'-dicis-zeta-Carotene + Quinone <=> 7,9,9'-tricis-Neurosporene + Hydroquinone (R09656, EC 1.3.5.6). Catalysed by zeta-carotene desaturase: Paes_1524.
7) 7,9,9'-tricis-Neurosporene <=> 7,9,7',9'-tetracis-Lycopene. 7,9,9'-tricis-Neurosporene + Quinone <=> 7,9,7',9'-tetracis-Lycopene + Hydroquinone (R09658, EC 1.3.5.6). Catalysed by zeta-carotene desaturase: Paes_1524.
8) 7,9,7',9'-tetracis-Lycopene <=> Lycopene (R07512, EC 5.2.1.13). Catalysed by prolycopene isomerase: Paes_0760.
9) From the product of step 2: 15-cis-Phytoene <=> all-trans-Phytofluene. Reaction R09692. No gene is listed for this step.
10) all-trans-Phytofluene <=> all-trans-zeta-Carotene. all-trans-Phytofluene + Acceptor <=> all-trans-zeta-Carotene + Reduced acceptor (R04787, EC 1.3.5.5). Catalysed by 15-cis-phytoene desaturase: Paes_0884.
11) all-trans-zeta-Carotene <=> all-trans-Neurosporene. all-trans-zeta-Carotene + Reduced acceptor + Oxygen <=> all-trans-Neurosporene + 2 H2O + Acceptor (R04798, EC 1.3.5.6). Catalysed by zeta-carotene desaturase: Paes_1524.
12) all-trans-Neurosporene <=> Lycopene. all-trans-Neurosporene + Reduced acceptor + Oxygen <=> Lycopene + Acceptor + 2 H2O (R04800, EC 1.3.5.6). Catalysed by zeta-carotene desaturase: Paes_1524.

[Histidine biosynthesis, PRPP => histidine (module M00026, partly present)]
1) 5-Phospho-alpha-D-ribose 1-diphosphate <=> 1-(5-Phospho-D-ribosyl)-ATP. 1-(5-Phospho-D-ribosyl)-ATP + Diphosphate <=> ATP + 5-Phospho-alpha-D-ribose 1-diphosphate (R01071, EC 2.4.2.17). Catalysed by ATP phosphoribosyltransferase: Paes_1995.
2) 1-(5-Phospho-D-ribosyl)-ATP <=> Phosphoribosyl-AMP. Reaction R04035. No gene is listed for this step.
3) Phosphoribosyl-AMP <=> 5-(5-Phospho-D-ribosylaminoformimino)-1-(5-phosphoribosyl)-imidazole-4-carboxamide. Phosphoribosyl-AMP + H2O <=> 5-(5-Phospho-D-ribosylaminoformimino)-1-(5-phosphoribosyl)-imidazole-4-carboxamide (R04037, EC 3.5.4.19). Catalysed by phosphoribosyl-AMP cyclohydrolase: Paes_0430.
4) 5-(5-Phospho-D-ribosylaminoformimino)-1-(5-phosphoribosyl)-imidazole-4-carboxamide <=> N-(5'-Phospho-D-1'-ribulosylformimino)-5-amino-1-(5''-phospho-D-ribosyl)-4-imidazolecarboxamide (R04640, EC 5.3.1.16). Catalysed by phosphoribosylformimino-5-aminoimidazole carboxamide ribotide isomerase: Paes_0439.
5) N-(5'-Phospho-D-1'-ribulosylformimino)-5-amino-1-(5''-phospho-D-ribosyl)-4-imidazolecarboxamide <=> D-erythro-1-(Imidazol-4-yl)glycerol 3-phosphate. N-(5'-Phospho-D-1'-ribulosylformimino)-5-amino-1-(5''-phospho-D-ribosyl)-4-imidazolecarboxamide + L-Glutamine <=> D-erythro-1-(Imidazol-4-yl)glycerol 3-phosphate + 1-(5'-Phosphoribosyl)-5-amino-4-imidazolecarboxamide + L-Glutamate (R04558, EC 4.3.2.10). Catalysed by imidazole glycerol-phosphate synthase subunit HisF: Paes_1612; imidazole glycerol-phosphate synthase subunit HisH: Paes_0438.
6) D-erythro-1-(Imidazol-4-yl)glycerol 3-phosphate <=> 3-(Imidazol-4-yl)-2-oxopropyl phosphate. D-erythro-1-(Imidazol-4-yl)glycerol 3-phosphate <=> 3-(Imidazol-4-yl)-2-oxopropyl phosphate + H2O (R03457, EC 4.2.1.19). Catalysed by imidazoleglycerol-phosphate dehydratase: Paes_0820.
7) 3-(Imidazol-4-yl)-2-oxopropyl phosphate <=> L-Histidinol phosphate. L-Histidinol phosphate + 2-Oxoglutarate <=> 3-(Imidazol-4-yl)-2-oxopropyl phosphate + L-Glutamate (R03243, EC 2.6.1.9). Catalysed by histidinol-phosphate aminotransferase: Paes_1382.
8) L-Histidinol phosphate <=> L-Histidinol. L-Histidinol phosphate + H2O <=> L-Histidinol + Orthophosphate (R03013, EC 3.1.3.15). Catalysed by histidinol-phosphatase: Paes_1542.
9) L-Histidinol <=> L-Histidinal. L-Histidinol + NAD+ <=> L-Histidinal + NADH + H+ (R03012, EC 1.1.1.23). Catalysed by histidinol dehydrogenase: Paes_0693.
10) L-Histidinal <=> L-Histidine. L-Histidinal + H2O + NAD+ <=> L-Histidine + NADH + H+ (R01163, EC 1.1.1.23). Catalysed by histidinol dehydrogenase: Paes_0693.

[Riboflavin biosynthesis, plants and bacteria, GTP => riboflavin/FMN/FAD (module M00125, partly present)]
1) GTP <=> 2,5-Diamino-6-(5-phospho-D-ribosylamino)pyrimidin-4(3H)-one. GTP + 4 H2O <=> Formate + 2,5-Diamino-6-(5-phospho-D-ribosylamino)pyrimidin-4(3H)-one + 2 Orthophosphate (R00425, EC 3.5.4.25). Catalysed by 3,4-dihydroxy 2-butanone 4-phosphate synthase / GTP cyclohydrolase II: Paes_0583.
2) 2,5-Diamino-6-(5-phospho-D-ribosylamino)pyrimidin-4(3H)-one <=> 5-Amino-6-(5'-phosphoribosylamino)uracil. 2,5-Diamino-6-(5-phospho-D-ribosylamino)pyrimidin-4(3H)-one + H2O <=> 5-Amino-6-(5'-phosphoribosylamino)uracil + Ammonia (R03459, EC 3.5.4.26). Catalysed by diaminohydroxyphosphoribosylaminopyrimidine deaminase / 5-amino-6-(5-phosphoribosylamino)uracil reductase: Paes_0828.
3) 5-Amino-6-(5'-phosphoribosylamino)uracil <=> 5-Amino-6-(5'-phospho-D-ribitylamino)uracil. 5-Amino-6-(5'-phospho-D-ribitylamino)uracil + NADP+ <=> 5-Amino-6-(5'-phosphoribosylamino)uracil + NADPH + H+ (R03458, EC 1.1.1.193). Catalysed by diaminohydroxyphosphoribosylaminopyrimidine deaminase / 5-amino-6-(5-phosphoribosylamino)uracil reductase: Paes_0828.
4) 5-Amino-6-(5'-phospho-D-ribitylamino)uracil <=> 5-Amino-6-(1-D-ribitylamino)uracil. Reaction R07280. No gene is listed for this step.
5) New starting compound: D-Ribulose 5-phosphate <=> L-3,4-Dihydroxybutan-2-one 4-phosphate. D-Ribulose 5-phosphate <=> L-3,4-Dihydroxybutan-2-one 4-phosphate + Formate (R07281, EC 4.1.99.12). Catalysed by 3,4-dihydroxy 2-butanone 4-phosphate synthase / GTP cyclohydrolase II: Paes_0583.
6) 5-Amino-6-(1-D-ribitylamino)uracil + L-3,4-Dihydroxybutan-2-one 4-phosphate <=> 6,7-Dimethyl-8-(D-ribityl)lumazine. 5-Amino-6-(1-D-ribitylamino)uracil + L-3,4-Dihydroxybutan-2-one 4-phosphate <=> 6,7-Dimethyl-8-(D-ribityl)lumazine + 2 H2O + Orthophosphate (R04457, EC 2.5.1.78). Catalysed by 6,7-dimethyl-8-ribityllumazine synthase: Paes_0257.
7) 6,7-Dimethyl-8-(D-ribityl)lumazine <=> Riboflavin. 2 6,7-Dimethyl-8-(D-ribityl)lumazine <=> Riboflavin + 5-Amino-6-(1-D-ribitylamino)uracil (R00066, EC 2.5.1.9). Catalysed by riboflavin synthase: Paes_0831.
8) Riboflavin <=> FMN. ATP + Riboflavin <=> ADP + FMN (R00549, EC 2.7.1.26). Catalysed by riboflavin kinase / FMN adenylyltransferase: Paes_0370.
9) FMN <=> FAD. ATP + FMN <=> Diphosphate + FAD (R00161, EC 2.7.7.2). Catalysed by riboflavin kinase / FMN adenylyltransferase: Paes_0370.

[Lysine biosynthesis, DAP aminotransferase pathway, aspartate => lysine (module M00527, partly present)]
1) L-Aspartate <=> 4-Phospho-L-aspartate. Reaction R00480 (Paes_2177, Paes_0264), as in step 1 of module M00018.
2) 4-Phospho-L-aspartate <=> L-Aspartate 4-semialdehyde. Reaction R02291 (Paes_1949), as in step 2 of module M00018.
3) L-Aspartate 4-semialdehyde <=> (2S,4S)-4-Hydroxy-2,3,4,5-tetrahydrodipicolinate. L-Aspartate 4-semialdehyde + Pyruvate <=> (2S,4S)-4-Hydroxy-2,3,4,5-tetrahydrodipicolinate + H2O (R10147, EC 4.3.3.7). Catalysed by 4-hydroxy-tetrahydrodipicolinate synthase: Paes_0536.
4) (2S,4S)-4-Hydroxy-2,3,4,5-tetrahydrodipicolinate <=> 2,3,4,5-Tetrahydrodipicolinate. 2,3,4,5-Tetrahydrodipicolinate + NAD+ + H2O <=> (2S,4S)-4-Hydroxy-2,3,4,5-tetrahydrodipicolinate + NADH + H+ (R04198, EC 1.17.1.8). Catalysed by 4-hydroxy-tetrahydrodipicolinate reductase: Paes_1886. Alternatively: 2,3,4,5-Tetrahydrodipicolinate + NADP+ + H2O <=> (2S,4S)-4-Hydroxy-2,3,4,5-tetrahydrodipicolinate + NADPH + H+ (R04199, EC 1.17.1.8). Catalysed by 4-hydroxy-tetrahydrodipicolinate reductase: Paes_1886.
5) 2,3,4,5-Tetrahydrodipicolinate <=> LL-2,6-Diaminoheptanedioate. Reaction R07613. No gene is listed for this step.
6) LL-2,6-Diaminoheptanedioate <=> meso-2,6-Diaminoheptanedioate (R02735, EC 5.1.1.7). Catalysed by diaminopimelate epimerase: Paes_0273.
7) meso-2,6-Diaminoheptanedioate <=> L-Lysine. meso-2,6-Diaminoheptanedioate <=> L-Lysine + CO2 (R00451, EC 4.1.1.20). Catalysed by diaminopimelate decarboxylase: Paes_1499.

[Siroheme biosynthesis, glutamyl-tRNA => siroheme (module M00846, partly present)]
1) L-Glutamyl-tRNA(Glu) <=> (S)-4-Amino-5-oxopentanoate. Reaction R04109 (Paes_1538), as in step 2 of module M00121.
2) (S)-4-Amino-5-oxopentanoate <=> 5-Aminolevulinate. Reaction R02272 (Paes_0193), as in step 3 of module M00121.
